# ABC transporters - Polynucleobacter sp. KF022
KEGG pathway polk02010
Organism: Polynucleobacter sp. KF022 (Prokaryotes > Bacteria > Betaproteobacteria > Polynucleobacter)
Derived from the reference map by orthology, which does not show that the pathway is active here.
Only part of this genome's gene assignments is listed here.
Class: Environmental Information Processing > Membrane transport

The ATP-binding cassette (ABC) transporters form one of the largest known protein families, and are widespread in bacteria, archaea, and eukaryotes. They couple ATP hydrolysis to active transport of a wide variety of substrates such as ions, sugars, lipids, sterols, peptides, proteins, and drugs. The structure of a prokaryotic ABC transporter usually consists of three components; typically two integral membrane proteins each having six transmembrane segments, two peripheral proteins that bind and hydrolyze ATP, and a periplasmic (or lipoprotein) substrate-binding protein. Many of the genes for the three components form operons as in fact observed in many bacterial and archaeal genomes. On the other hand, in a typical eukaryotic ABC transporter, the membrane spanning protein and the ATP-binding protein are fused, forming a multi-domain protein with the membrane-spanning domain (MSD) and the nucleotide-binding domain (NBD).

Interactions and regulation (reference wiring, genes placed by orthology)
Key: -> activation, -| inhibition, => induced expression, =| repressed expression, --- binding, -+- dissociation, ..> indirect effect, -/- lost interaction, ... state change.
Orthophosphate is linked to the complex of pstA + pstC + pstS (relation type not given)
Alkanesulfonate is linked to PKF022_05180 [ssuA] (relation type not given)
L-Glutamate/L-Aspartate is linked to the complex of PKF022_01200 [gltJ] + gltI (relation type not given)
Molybdate is linked to the complex of modB + modA (relation type not given)
Heme is linked to the complex of ccmA + ccmB (relation type not given)
L-Valine/L-Leucine/L-Isoleucine is linked to the complex of livF_1 + PKF022_00100 [livM] + PKF022_15430 [livK] (relation type not given)

Genes
livF_1 (PKF022_03830): ABC transporter ATP-binding protein [K01996]
PKF022_00100: branched-chain amino acid ABC transporter permease [K01998]
PKF022_15430: branched chain amino acid ABC transporter substrate-binding protein [K01999]
modB (PKF022_08250): molybdenum ABC transporter permease subunit [K02018]
modA (PKF022_06780): molybdate transport system substrate-binding protein [K02020]
pstC (PKF022_11990): phosphate transport system permease protein [K02037]
pstA (PKF022_11980): phosphate transport system permease protein [K02038]
pstS (PKF022_12000): phosphate transport system substrate-binding protein [K02040]
ccmA (PKF022_14340): heme exporter protein A [K02193; EC 7.6.2.5]
ccmB (PKF022_14330): heme exporter protein B [K02194]
gltI (PKF022_01190): glutamate/aspartate transport system substrate-binding protein [K10001]
PKF022_01200: glutamate ABC transporter permease [K10003]
PKF022_05180: hypothetical protein [K15553]
